One subsystem of Diaphorobacter-nitroreducens (paromita98/RECONSTRUCTION-OF-GENOME-SCALE-METABOLIC-MODEL), a genome-scale metabolic model of Diaphorobacter nitroreducens: 13 reactions and 8 genes.

reaction | equation | compartment | EC | gene rule | PMID
pyruvate:NAD+ 2-oxidoreductase (CoA-acetylating) | Pyruvate + NAD + CoA -> CO2 + NADH + Acetyl-CoA | cytosol | 1.2.4.1 | NZ_CP016278_1_1287233_1285767 or NZ_CP016278_1_1292000_1289346 or NZ_CP016278_1_591230_593797 or NZ_CP016278_1_881072_882325 or NZ_CP016278_1_882418_883842 | -
glycine synthase | NAD + Glycine + Tetrahydrofolate -> CO2 + NH3 + NADH + 5-10-Methylenetetrahydrofolate | cytosol | 1.4.4.2 | NZ_CP016278_1_1192487_1195360 or NZ_CP016278_1_1190816_1191901 or NZ_CP016278_1_1287233_1285767 or NZ_CP016278_1_882418_883842 | -
Dihydrolipoamide:NAD+ oxidoreductase | NAD + Dihydrolipoamide <-> H+ + NADH + Lipoamide | cytosol | 1.8.1.4, 1.6.4.3 | NZ_CP016278_1_1287233_1285767 or NZ_CP016278_1_882418_883842 | -
2-oxoglutarate:[dihydrolipoyllysine-residue succinyltransferase]-lipoyllysine 2-oxidoreductase (decarboxylating, acceptor-succinylating) | H+ + 2-Oxoglutarate + Lipoamide -> CO2 + S-Succinyldihydrolipoamide | cytosol | 1.2.4.2 | NZ_CP016278_1_878150_880981 | -
succinyl-CoA:enzyme N6-(dihydrolipoyl)lysine S-succinyltransferase | Succinyl-CoA + Dihydrolipoamide <-> CoA + S-Succinyldihydrolipoamide | cytosol | 2.3.1.61 | NZ_CP016278_1_881072_882325 | -
3-Carboxy-1-hydroxypropyl-ThPP:lipoamde | 3-Carboxy-1-hydroxypropyl-ThPP + Lipoamide <-> TPP + S-Succinyldihydrolipoamide | cytosol | 1.2.4.2 | NZ_CP016278_1_878150_880981 | -
2-Oxoglutarate:Thiamin diphosphate 2-oxidoreductase(decarboxylating | H+ + TPP + 2-Oxoglutarate -> CO2 + 3-Carboxy-1-hydroxypropyl-ThPP | cytosol | 1.2.4.2 | NZ_CP016278_1_878150_880981 | -
2-Oxoadipate:lipoamde 2-oxidoreductase(decarboxylating and | H+ + Lipoamide + 2-Oxoadipate -> CO2 + S-Glutaryldihydrolipoamide | cytosol | 1.2.4.2 | NZ_CP016278_1_878150_880981 | -
Glutaryl-CoA:dihydrolipoamide S-succinyltransferase | Dihydrolipoamide + Glutaryl-CoA <-> H+ + CoA + S-Glutaryldihydrolipoamide | cytosol | 2.3.1.61 | NZ_CP016278_1_881072_882325 | -
2-oxoadipate dehydrogenase complex | H+ + NAD + CoA + 2-Oxoadipate -> CO2 + NADH + Glutaryl-CoA | cytosol | 1.2.4.2 | NZ_CP016278_1_878150_880981 or NZ_CP016278_1_1287233_1285767 or NZ_CP016278_1_881072_882325 or NZ_CP016278_1_882418_883842 | -
dihydrolipoylprotein:NAD+ oxidoreductase | NAD + Dihydrolipolprotein <-> H+ + NADH + Lipoylprotein | cytosol | 1.8.1.4, 1.6.4.3 | NZ_CP016278_1_1287233_1285767 or NZ_CP016278_1_882418_883842 | -
2-Oxoglutarate dehydrogenase complex | NAD + 2-Oxoglutarate + CoA -> CO2 + NADH + Succinyl-CoA | cytosol | 1.2.4.2 | NZ_CP016278_1_878150_880981 or NZ_CP016278_1_1287233_1285767 or NZ_CP016278_1_881072_882325 or NZ_CP016278_1_882418_883842 | -
enzyme N6-(dihydrolipoyl)lysine:NAD+ oxidoreductase | NAD + Dihydrolipoamide-E <-> H+ + NADH + Enzyme N6-(lipoyl)lysine | cytosol | 1.8.1.4, 1.6.4.3 | NZ_CP016278_1_1287233_1285767 or NZ_CP016278_1_882418_883842 | -

Genes: NZ_CP016278_1_1287233_1285767, NZ_CP016278_1_1292000_1289346, NZ_CP016278_1_591230_593797, NZ_CP016278_1_881072_882325, NZ_CP016278_1_882418_883842, NZ_CP016278_1_878150_880981, NZ_CP016278_1_1192487_1195360, NZ_CP016278_1_1190816_1191901

Subsystem: 2-oxoglutarate decarboxylation to succinyl-CoA